Sulfur metabolism - Bacillus subtilis BSn5
KEGG pathway bsn00920
Organism: Bacillus subtilis BSn5 (Prokaryotes > Bacteria > Bacilli > Bacillus)
Genes are placed on KEGG's reference pathway by orthology. The organism may not use every step.
Only part of this genome's gene assignments is listed here.
Class: Metabolism > Energy metabolism

## Assimilatory sulfate reduction, sulfate => H2S (module M00176, complete in this genome)
(1) Sulfate <=> Adenylyl sulfate. ATP + Sulfate <=> Diphosphate + Adenylyl sulfate (R00529, EC 2.7.7.4). Catalysed by sulfate adenylyltransferase: sat (BSn5_17355), sat (BSn5_19905).
(2) Adenylyl sulfate => 3'-Phosphoadenylyl sulfate. ATP + Adenylyl sulfate <=> ADP + 3'-Phosphoadenylyl sulfate (R00509, EC 2.7.1.25). Catalysed by adenylylsulfate kinase: BSn5_17350, BSn5_19910.
(3) 3'-Phosphoadenylyl sulfate => Sulfite. Thioredoxin + 3'-Phosphoadenylyl sulfate <=> Thioredoxin disulfide + Sulfite + Adenosine 3',5'-bisphosphate (R02021, EC 1.8.4.8). Catalysed by phosphoadenosine phosphosulfate reductase: BSn5_17360, BSn5_19895.
(4) Sulfite <=> Hydrogen sulfide. Hydrogen sulfide + 3 NADP+ + 3 H2O <=> Sulfite + 3 NADPH + 3 H+ (R00858, EC 1.8.1.2). Catalysed by sulfite reductase (NADPH) flavoprotein alpha-component: BSn5_07640; sulfite reductase (NADPH) hemoprotein beta-component: BSn5_07635.

## Cysteine biosynthesis, serine => cysteine (module M00021, complete in this genome)
(1) L-Serine => O-Acetyl-L-serine. L-Serine + Acetyl-CoA <=> O-Acetyl-L-serine + CoA (R00586, EC 2.3.1.30). Catalysed by serine O-acetyltransferase: BSn5_12040.
(2) O-Acetyl-L-serine + Hydrogen sulfide => L-Cysteine. O-Acetyl-L-serine + Hydrogen sulfide <=> L-Cysteine + Acetate (R00897, EC 2.5.1.47). Catalysed by cysteine synthase: BSn5_05835, BSn5_11935.

## Further reactions
- 3'-Phosphoadenylyl sulfate => Adenylyl sulfate. 3'-Phosphoadenylyl sulfate + H2O <=> Adenylyl sulfate + Orthophosphate (R00508, EC 3.1.3.7). Catalysed by bifunctional oligoribonuclease and PAP phosphatase NrnA: BSn5_05465.
- O-Succinyl-L-homoserine + Hydrogen sulfide => Succinate + L-Homocysteine. O-Succinyl-L-homoserine + Hydrogen sulfide <=> L-Homocysteine + Succinate (R01288, EC 2.5.1.48). Catalysed by cystathionine gamma-synthase: BSn5_17860.
- L-Homocysteine => Hydrogen sulfide. L-Homocysteine + H2O <=> Hydrogen sulfide + Ammonia + 2-Oxobutanoate (R01283, EC 4.4.1.2). Catalysed by cystathionine gamma-lyase / homocysteine desulfhydrase: BSn5_04410.
- L-Homoserine => O-Succinyl-L-homoserine. Succinyl-CoA + L-Homoserine <=> CoA + O-Succinyl-L-homoserine (R01777, EC 2.3.1.46). Catalysed by homoserine O-succinyltransferase/O-acetyltransferase: BSn5_01415.
- Alkanesulfonate => Sulfite. Alkanesulfonate + Reduced FMN + Oxygen <=> Aldehyde + FMN + Sulfite + H2O (R07210, EC 1.14.14.5). Catalysed by alkanesulfonate monooxygenase: BSn5_16305.
- Methanesulfonic acid => Sulfite. Methanesulfonic acid + Reduced FMN + Oxygen <=> FMN + Sulfite + H2O + Formaldehyde (R10206, EC 1.14.14.34, 1.14.14.5). Catalysed by alkanesulfonate monooxygenase: BSn5_16305.

## Other genes on the map
- BSn5_16290: aliphatic sulfonate ABC transporter (ATP-binding protein) [K15555; EC 7.6.2.14]

## Modules complete in this genome
- Cysteine biosynthesis, serine => cysteine (M00021)
- Assimilatory sulfate reduction, sulfate => H2S (M00176)
